MIT1002_2OrMore_SEED_model (C-CoMP-STC/GEM-mit1002): Peptidoglycan biosynthesis
Organism: Alteromonas macleodii
7 reactions and 5 genes.
The model file names no subsystems; reactions are grouped by the subsystem or pathway that their identifiers have in BiGG, VMH, KEGG or MetaCyc, so a group may be only a fragment of its pathway.

reaction | equation | compartment | EC | gene rule | PMID
UDP-N-acetylmuramoyl-L-alanyl-D-glutamyl-L-lysine:alanyl-D-alanine | ATP + Ala-Ala + UDP-N-acetylmuramoyl-L-alanyl-gamma-D-glutamyl-L-lysine => ADP + Phosphate + H+ + UDPMurAc(oyl-L-Ala-D-gamma-Glu-L-Lys-D-Ala-D-Ala) | cytosol_0 | 6.3.2.10 | MIT1002_03029 | -
UDPMurAcoyl L Ala D gamma Glu L Lys D Ala D Ala undecaprenyl phosphate phospho N acetylmuramoyl pentapeptide transferase | Undecaprenylphosphate + UDPMurAc(oyl-L-Ala-D-gamma-Glu-L-Lys-D-Ala-D-Ala) <=> UMP + MurAc(oyl-L-Ala-D-gamma-Glu-L-Lys-D-Ala-D-Ala)-diphospho- undecaprenol | cytosol_0 | 2.7.8.13 | MIT1002_03028 | -
UDP N acetylmuramoyl L alanyl gamma D glutamyl meso 2 6 diaminopimeloyl D alanyl D alanine undecaprenyl phosphate phospho N acetylmuramoyl pentapeptide transferase | Undecaprenylphosphate + UDP-N-acetylmuramoyl-L-alanyl-D-glutamyl-6-carboxy-L-lysyl-D-alanyl- D-alanine <=> UMP + Undecaprenyl-diphospho-N-acetylmuramoyl-L-alanyl-D-glutamyl-meso-2-6-diaminopimeloyl-D-alanyl-D-alanine | cytosol_0 | 2.7.8.13 | MIT1002_03028 | -
UDP N acetyl D glucosamine undecaprenyl diphospho N acetylmuramoyl L alanyl gamma D glutamyl meso 2 6 diaminopimeloyl D alanyl D alanine 4 beta N acetylglucosaminlytransferase | UDP-N-acetylglucosamine + Undecaprenyl-diphospho-N-acetylmuramoyl-L-alanyl-D-glutamyl-meso-2-6-diaminopimeloyl-D-alanyl-D-alanine <=> UDP + Undecaprenyl-diphospho-N-acetylmuramoyl--N-acetylglucosamine-L-ala-D-glu-meso-2-6-diaminopimeloyl-D-ala-D-ala | cytosol_0 | 2.4.1.227 | MIT1002_03025 | -
UDP N acetyl D glucosamine N acetyl alpha D muramyloyl L Ala gamma D Glu L Lys D Ala D Ala diphosphoundecaprenol 4 beta N acetylglucosaminlytransferase | UDP-N-acetylglucosamine + MurAc(oyl-L-Ala-D-gamma-Glu-L-Lys-D-Ala-D-Ala)-diphospho- undecaprenol <=> UDP + Undecaprenyl-diphospho-N-acetylmuramoyl-(N-acetylglucosamine)-L-alanyl-gamma-D-glutamyl-L-lysyl-D-alanyl-D-alanine | cytosol_0 | 2.4.1.227 | MIT1002_03025 | -
UDP N acetylmuramoyl L alanyl D glutamyl L lysine alanyl D alanine ligase ADP forming | ATP + Ala-Ala + UDP-N-acetylmuramoyl-L-alanyl-D-glutamyl-L-lysine => ADP + Phosphate + H+ + UDP-N-acetylmuramoyl-L-alanyl-D-glutamyl-L-lysyl-D-alanyl-D-alanine | cytosol_0 | 6.3.2.10 | MIT1002_03029 | -
Undecaprenyl-diphosphate phosphohydrolase | H2O + Bactoprenyl diphosphate => Phosphate + 2 H+ + Undecaprenylphosphate | cytosol_0 | 3.6.1.27 | MIT1002_00743 or MIT1002_02440 | -